One subsystem of KBase model GCF_001308145.2, a genome-scale metabolic model of Weissella cibaria: 5 reactions and 5 genes.
The model file names no subsystems; reactions are grouped by the subsystem or pathway that their identifiers have in BiGG, VMH, KEGG or MetaCyc, so a group may be only a fragment of its pathway.

1. (R,R)-Butane-2,3-diol:NAD+ oxidoreductase, EC 1.1.1.4
   NAD + BDOH ⇌ NADH + H+ + ACTN  (cytosol)
   Genes: AO080_RS10990

2. Acetoin:NAD+ oxidoreductase, EC 1.1.1.-, 1.1.1.304, 1.1.1.5
   NAD + ACTN ⇌ NADH + H+ + DTYL  (cytosol)
   Genes: AO080_RS10990

3. Butanoyl-CoA:acetate CoA-transferase, EC 2.8.3.8
   Acetate + Butyryl-CoA ⇌ Acetyl-CoA + Butyrate  (cytosol)
   Genes: AO080_RS02560

4. rxn02527, EC 1.1.1.-
   NADH + H+ + Butanal ⇌ NAD + n-Butanol  (cytosol)
   Genes: AO080_RS11675 and AO080_RS03500

5. Acetoacetate:CoA ligase (AMP-forming), EC 6.2.1.16
   ATP + CoA + Acetoacetate → PPi + AMP + H+ + Acetoacetyl-CoA  (cytosol)
   Genes: AO080_RS11120

Genes: AO080_RS10990, AO080_RS02560, AO080_RS11675, AO080_RS03500, AO080_RS11120

Subsystem: Butanoate metabolism